Biofilm formation - Escherichia coli - Escherichia coli W
KEGG pathway ell02026
Organism: Escherichia coli W (Prokaryotes > Bacteria > Enterobacteria > Escherichia)
Genes are placed on KEGG's reference pathway by orthology. The organism may not use every step.
Class: Cellular Processes > Cellular community - prokaryotes

Interactions and regulation (reference wiring, genes placed by orthology)
* crr activates cyaA.
* cyaA is linked to crp via 3',5'-Cyclic AMP.
* crp induces expression of flhD and flhC.
* crp indirectly inhibits luxS.
* luxS is linked to R-THMF (relation type not given).
* R-THMF is linked to lsrR (relation type not given).
* lsrR indirectly inhibits gfcE/wza.
* dksA indirectly inhibits the complex of flhD + flhC.
* The complex of flhD + flhC induces expression of flgM/WFL_01570 [flgM], fliA/WFL_01675 [fliA] and fliZ.
* fliA/WFL_01675 [fliA] induces expression of yhjH.
* yhjH is linked to ycgR and gmr via 3',5'-Cyclic diGMP.
* gmr inhibits ydaM and mlrA.
* ydaM activates mlrA.
* mlrA induces expression of csgD.
* csgD induces expression of csgB, csgA, csgC, adrB and adrA.
* adrA is linked to bcsA via 3',5'-Cyclic diGMP.
* adrB is linked to bcsA via 3',5'-Cyclic diGMP.
* flgM/WFL_01570 [flgM] inhibits fliA/WFL_01675 [fliA].
* fliZ inhibits rpoS.
* rpoS induces expression of yegE/yedQ, gmr, ydaM, mlrA, csgD, adrB and adrA.
* rpoS indirectly inhibits the complex of flhD + flhC.
* yegE/yedQ is linked to ycgR and gmr via 3',5'-Cyclic diGMP.
* Guanosine 3'-diphosphate 5'-triphosphate/Guanosine 3',5'-bis(diphosphate) indirectly inhibits the complex of flhD + flhC.
* Guanosine 3'-diphosphate 5'-triphosphate/Guanosine 3',5'-bis(diphosphate) activates rpoS.
* sdiA induces expression of uvrY.
* csrA represses expression of glgC, glgA, malP/glgP, pgaA, pgaB, pgaC and pgaD.
* csrA induces expression of flhD and flhC.
* arcB activates arcA by phosphorylation.
* rcsC activates rcsD by phosphorylation.
* rcsD activates rcsB by phosphorylation.
* Glycine is linked to gcvA (relation type not given).
* gcvA inhibits gcvR.
* envZ activates ompR by phosphorylation.
* 3',5'-Cyclic AMP is linked to crp (relation type not given).
* ydaM indirectly activates csgD.

Genes
* malP (WFL_17955): maltodextrin phosphorylase [K00688; EC 2.4.1.1]
* glgP (WFL_18020): glycogen phosphorylase [K00688; EC 2.4.1.1]
* bcsA (WFL_18540): cellulose synthase catalytic subunit [K00694; EC 2.4.1.12]
* glgA (WFL_18025): glycogen synthase [K00703; EC 2.4.1.21]
* glgC (WFL_18030): glucose-1-phosphate adenylyltransferase [K00975; EC 2.7.7.27]
* gfcE (WFL_05330): polysaccharide export protein Wza [K01991]
* wza (WFL_10870): polysaccharide export protein Wza [K01991]
* WFL_01570: anti-sigma-28 factor, FlgM [K02398]
* flgM (WFL_05755): anti-sigma28 factor FlgM [K02398]
* flhC (WFL_10145): transcriptional activator FlhC [K02402]
* flhD (WFL_10150): transcriptional activator FlhD [K02403]
* WFL_01675: flagellar biosynthesis sigma factor [K02405]
* fliA (WFL_10270): flagellar biosynthesis sigma factor [K02405]
* fliZ (WFL_10265): flagella biosynthesis protein FliZ [K02425]
* crr (WFL_12955): PTS system glucose-specific transporter subunit [K02777; EC 2.7.1.-]
* rpoS (WFL_14390): RNA polymerase nonessential primary-like sigma factor [K03087]
* csrA (WFL_14120): carbon storage regulator [K03563]
* gcvA (WFL_14745): LysR family transcriptional regulator, glycine cleavage system transcriptional activator [K03566]
* gcvR (WFL_13230): glycine cleavage system transcriptional repressor [K03567]
* csgD (WFL_05600): LuxR family transcriptional regulator, csgAB operon transcriptional regulatory protein [K04333]
* csgA (WFL_05610): major curlin subunit [K04334]
* csgB (WFL_05605): minor curlin subunit [K04335]
* csgC (WFL_05615): curli production protein [K04336]
* oxyR (WFL_21060): LysR family transcriptional regulator, hydrogen peroxide-inducible genes activator [K04761]
* cyaA (WFL_20025): adenylate cyclase [K05851; EC 4.6.1.1]
* dksA (WFL_00700): RNA polymerase-binding transcription factor [K06204]
* luxS (WFL_14100): S-ribosylhomocysteinase [K07173; EC 4.4.1.21]
* envZ (WFL_17885): osmolarity sensor protein [K07638; EC 2.7.13.3]
* arcB (WFL_17035): aerobic respiration control sensor protein ArcB [K07648; EC 2.7.13.3]
* ompR (WFL_17890): two-component system, OmpR family, phosphate regulon response regulator OmpR [K07659]
* rcsD (WFL_11830): phosphotransfer intermediate protein in two-component regulatory system with RcsBC [K07676; EC 2.7.13.3]
* rcsC (WFL_11840): hybrid sensory kinase in two-component regulatory system with RcsB and YojN [K07677; EC 2.7.13.3]
* rcsB (WFL_11835): two-component system, NarL family, captular synthesis response regulator RcsB [K07687]
* uvrY (WFL_10225): two-component system, NarL family, invasion response regulator UvrY [K07689]
* arcA (WFL_23200): two-component system, OmpR family, aerobic respiration control protein ArcA [K07773]
* rcsA (WFL_10420): LuxR family transcriptional regulator, capsular biosynthesis positive transcription factor [K07781]
* sdiA (WFL_10240): LuxR family transcriptional regulator, quorum-sensing system regulator SdiA [K07782]
* crp (WFL_17645): CRP/FNR family transcriptional regulator, cyclic AMP receptor protein [K10914]
* lsrR (WFL_08035): lsr operon transcriptional repressor [K11531]
* pgaB (WFL_05530): poly-beta-1,6-N-acetyl-D-glucosamine N-deacetylase [K11931; EC 3.5.1.-]
* pgaA (WFL_05535): biofilm PGA synthesis protein PgaA [K11935]
* pgaC (WFL_05525): poly-beta-1,6-N-acetyl-D-glucosamine synthase [K11936; EC 2.4.1.-]
* pgaD (WFL_05520): biofilm PGA synthesis protein PgaD [K11937]
* gmr (WFL_06725): RNase II stability modulator [K14051; EC 3.1.4.52]
* adrA (WFL_02245): diguanylate cyclase AdrA [K18968; EC 2.7.7.65]
* yegE (WFL_10905): putative diguanylate cyclase [K21084; EC 2.7.7.65]
* yedQ (WFL_10445): putative diguanylate cyclase YedQ [K21085; EC 2.7.7.65]
* yhjH (WFL_18500): cyclic-di-GMP phosphodiesterase [K21086; EC 3.1.4.52]
* ycgR (WFL_06265): flagellar brake protein [K21087]
* ydaM (WFL_07020): putative diguanylate cyclase, GG[D/E]EF domain signaling protein [K21088; EC 2.7.7.65]
* mlrA (WFL_11385): MerR family transcriptional regulator, activator of the csg genes [K21089]
* adrB (WFL_09750): putative phosphodiesterase [K21090; EC 3.1.4.52]
